PYR-TO-BUT-NADPH in Roseicyclus elongatus
Subsystem of Roseibacterium-elongatum (paromita98/RECONSTRUCTION-OF-GENOME-SCALE-METABOLIC-MODEL), a genome-scale metabolic model of Roseicyclus elongatus. It holds 3 reactions and 3 genes.

1. (S)-3-Hydroxybutanoyl-CoA:NADP+ oxidoreductase, EC 1.1.1.157
   H+ + NADPH + Acetoacetyl-CoA -> NADP + (S)-3-Hydroxybutyryl-CoA  (cytosol)
   Genes: NZ_CP004372_1_1494604_1493771

2. (S)-3-Hydroxybutanoyl-CoA:NADP+ oxidoreductase, EC 1.1.1.36
   2 H+ + NADPH + Acetoacetyl-CoA -> NADP + 3-Hydroxybutanoyl-CoA  (cytosol)
   Genes: NZ_CP004372_1_2295859_2297715 or NZ_CP004372_1_3503063_3505222 or NZ_CP004372_1_1494604_1493771

3. (S)-3-hydroxyacyl-CoA:NAD+ oxidoreductase, EC 1.1.1.35
   H+ + NADH + 3-Oxoadipyl-CoA -> NAD + (3S)-3-Hydroxyadipyl-CoA  (cytosol)
   Genes: NZ_CP004372_1_2295859_2297715 or NZ_CP004372_1_3503063_3505222